1150298.2426 (emmamglass/ProbioticsAndWomensHealth), a genome-scale metabolic model of Fusicatenibacter saccharivorans: subsystems with one or two reactions
The model file names no subsystems; reactions are grouped by the subsystem or pathway that their identifiers have in BiGG, VMH, KEGG or MetaCyc, so a group may be only a fragment of its pathway.

1. RXN-13120
   (2Z,4E)-2-hydroxyhexa-2,4-dienedioate <-> (3E)-2-oxohex-3-enedioate  (cytosol)
Subsystem: orthanilate degradation

1. L-Alpha-Aminoadipate Delta-Semialdehyde:Nad+ Oxidoreductase, EC 1.2.1.31
   Allysine + NAD(P)+ + H2O <-> L-2-Aminoadipate + NADH-P-OR-NOP + 2 H+  (cytosol)
Subsystem: L-lysine degradation XI (mammalian)

1. L-Tyrosine Phenol-Lyase (Deaminating; Pyruvate-Forming), EC 4.1.99.2
   L-Tyrosine + H2O -> Phenol + NH3 + Pyruvate  (cytosol)
Subsystem: Tyrosine metabolism

1. Reduced Flavodoxin:Dinitrogen Oxidoreductase (Atp-Hydrolysing), EC 1.19.6.1
   6 Reduced-flavodoxins + H2O + ATP + 7 H+ + N2 <-> 6 Oxidized-flavodoxins + ADP + Phosphate + 2 NH3  (cytosol)
Subsystem: nitrogen fixation II (flavodoxin)

1. benzene-1,4-diol synthase, EC 3.5.4.-
   p-Aminophenol + H2O + H+ <-> NH3 + Quinol  (cytosol)
Subsystem: 4-aminophenol degradation

1. Indoleamine 2,3-Dioxygenase, EC 1.13.11.11, 1.13.11.52
   L-Tryptophan + O2 -> N-formyl-L-kynurenine  (cytosol)
2. Formylkynureninase, EC 3.5.1.9
   N-formyl-L-kynurenine + H2O <-> Formate + Kynurenine + H+  (cytosol)
Subsystem: NAD de novo biosynthesis II (from tryptophan)

1. Pyruvate Decarboxylase, Putative, EC 4.1.1.1
   2-Hydroxyethyl-ThPP <-> TPP + Acetaldehyde  (cytosol)
Subsystem: Glycolysis / Gluconeogenesis

1. L-methionine methanethiol-lyase, EC 4.4.1.11
   L-Methionine <-> MTTL + 2-Aminobut-2-enoate  (cytosol)
Subsystem: L-methionine degradation II

1. Sulfite:oxygen oxidoreductase, EC 1.8.3.1
   Sulfite + H2O + O2 -> H2O2 + Sulfate + H+  (cytosol)
Subsystem: Sulfur metabolism

1. ATP:riboflavin 5'-phosphotransferase, EC 2.7.1.26
   ATP + Riboflavin <-> ADP + FMN  (cytosol)
2. ATP:FMN adenylyltransferase, EC 2.7.7.2
   FMN + ATP -> PPi + FAD  (cytosol)
Subsystem: Riboflavin metabolism

1. rxn45744_c
   16 Oxidized-ferredoxins + (2S)-2,3-bis{[(3R,7R,11R)-3,7,11,15-tetramethylhexadecyl]oxy}propyl phosphate <-> 2,3-Bis-O-(geranylgeranyl)glycerol 1-phosphate + 16 Reduced-ferredoxins + 16 H+  (cytosol)
2. rxn46348_c, EC 1.3.1.101
   8 NAD(P)+ + (2S)-2,3-bis{[(3R,7R,11R)-3,7,11,15-tetramethylhexadecyl]oxy}propyl phosphate <-> 8 H+ + 2,3-Bis-O-(geranylgeranyl)glycerol 1-phosphate + 8 NADH-P-OR-NOP  (cytosol)
Subsystem: archaetidylserine and archaetidylethanolamine biosynthesis

1. Glycerol:NAD+ oxidoreductase, EC 1.1.1.-, 1.1.1.1, 1.1.1.21
   Glycerol + NAD <-> D-Glyceraldehyde + NADH + H+  (cytosol)
Subsystem: Glycerolipid metabolism

1. rxn41427_c, EC 2.8.1.m
   H2S + L-Aspartate4-semialdehyde + 3 H+ + 2 Reduced-ferredoxins <-> Homocysteine + H2O + 2 Oxidized-ferredoxins  (cytosol)
Subsystem: L-methionine biosynthesis IV (archaea)

1. rxn40789_c, EC 1.2.1.85
   2-Hydroxymuconic semialdehyde + H2O + NAD <-> NADH + 2 H+ + (2Z,4E)-2-hydroxyhexa-2,4-dienedioate  (cytosol)
Subsystem: toluene degradation IV (aerobic) (via catechol)

1. RXN-11126
   2 N5-formyl-N5-hydroxy-L-ornithine + L-Lysine + L-Arginine + 2 L-Serine + 2 L-Threonine + L-2,4-Diaminobutyrate + L-Glutamate + L-Tyrosine <-> ferribactin + 12 H2O  (cytosol)
2. rxn42091_c
   11 ATP + L-Glutamate + L-Lysine + L-Arginine + 2 L-Serine + L-Tyrosine + 2 L-Threonine + L-2,4-Diaminobutyrate + 2 N5-formyl-N5-hydroxy-L-ornithine <-> H2O + 11 PPi + 11 AMP + 22 H+ + ferribactin  (cytosol)
Subsystem: pyoverdine I biosynthesis

1. Anthranilate Hydroxylase, EC 1.14.12.1
   Anthranilate + O2 + 3 H+ + NADH-P-OR-NOP <-> Catechol + CO2 + NH3 + NAD(P)+  (cytosol)
Subsystem: indole-3-acetate degradation

1. Pyruvate:2-Oxobutanoate Acetaldehydetransferase (Decarboxylating), EC 2.2.1.6
   2-Oxobutyrate + Pyruvate + H+ <-> 2-Aceto-2-hydroxybutanoate + CO2  (cytosol)
Subsystem: Valine, leucine and isoleucine biosynthesis

1. SULFITE-REDUCTASE-FERREDOXIN-RXN, EC 1.8.7.1
   3 H2O + H2S + 6 Oxidized-ferredoxins <-> 6 H+ + Sulfite + 6 Reduced-ferredoxins  (cytosol)
Subsystem: assimilatory sulfate reduction II

1. 5,10-Methylenetetrahydrofolate:glycine hydroxymethyltransferase, EC 2.1.2.1
   5-10-Methylenetetrahydrofolate + H2O + Glycine <-> L-Serine + Tetrahydrofolate  (cytosol)
2. L-Serine Hydro-Lyase (Adding Hydrogen Sulfide, L-Cysteine-Forming), EC 4.2.1.22
   L-Serine + H+ + H2S <-> L-Cysteine + H2O  (cytosol)
Subsystem: Glycine, serine and threonine metabolism

1. Trans-Rxn0-239.Cp
   Nitrite [extracellular] + Nitrate [extracellular] <-> Nitrite [cytosol] + Nitrate [cytosol]
Subsystem: nitrate reduction I (denitrification)

1. rxn40099_c
   5-Methyltetrahydrofolate + CoA + CO -> Tetrahydrofolate + Acetyl-CoA + H+  (cytosol)
Subsystem: Carbon fixation pathways in prokaryotes

1. rxn45616_c, EC 1.2.7.10
   Oxalate + 2 Oxidized-ferredoxins <-> 2 CO2 + 2 Reduced-ferredoxins  (cytosol)
Subsystem: oxalate degradation I

1. Glycerol Phosphate Dehydrogenase (Nicotinamide Adenine Dinucleotide (Phosphate)), EC 1.1.1.94
   Glycerol-3-phosphate + NAD(P)+ <-> Glycerone-phosphate + H+ + NADH-P-OR-NOP  (cytosol)
Subsystem: superpathway of phospholipid biosynthesis I (bacteria)

1. UDP-N-acetylmuramate:L-alanine ligase (ADP-forming), EC 6.3.2.8
   ATP + L-Alanine + UDP-MurNAc -> ADP + Phosphate + H+ + UDP-N-acetylmuramoyl-L-alanine  (cytosol)
2. UDP-N-acetylmuramoyl-L-alanine:D-glutamate ligase(ADP-forming), EC 6.3.2.9
   UDP-N-acetylmuramoyl-L-alanine + D-Glutamate + ATP -> UDP-N-acetylmuramoyl-L-alanyl-D-glutamate + ADP + Phosphate + H+  (cytosol)
Subsystem: D-Glutamine and D-glutamate metabolism

1. RXN-7619, EC 1.14.-.-
   NADPH + O2 + Gibberellin A14 <-> NADP + CO2 + 4 H+ + Gibberellin A4  (cytosol)
Subsystem: gibberellin biosynthesis IV (Gibberella fujikuroi)

1. Diphosphate:Acetate Phosphotransferase, EC 2.7.2.12
   PPi + Acetate <-> Phosphate + Acetylphosphate  (cytosol)
2. Diphosphate:Oxaloacetate Carboxy-Lyase (Transphosphorylating;Phosphoenolpyruvate-Forming), EC 4.1.1.38
   PPi + Oxaloacetate <-> Phosphate + CO2 + Phosphoenolpyruvate  (cytosol)
Subsystem: Pyruvate metabolism

1. rxn41830_c, EC 6.3.2.45
   ATP + UDP-MurNAc + L-Ala-D-Glu-meso-A2pm -> ADP + Phosphate + H+ + UDP-N-acetylmuramoyl-L-alanyl-D-gamma-glutamyl-meso-2-6-diaminopimelate  (cytosol)
Subsystem: anhydromuropeptides recycling II

1. R09996
   2 NO <-> O2 + N2  (cytosol)
Subsystem: nitrite-dependent anaerobic methane oxidation

1. Udp-N-Acetyl-D-Glucosamine:Undecaprenyl-Phosphate N-Acetyl-D-Glucosamine Phosphotransferase, EC 2.7.8.33
   UDP-N-acetylglucosamine + Undecaprenylphosphate <-> Undecaprenyl diphospho N-acetyl-glucosamine + UMP  (cytosol)
Subsystem: enterobacterial common antigen biosynthesis

1. Phenylphosphate synthase, EC 2.7.9.-
   H2O + ATP + Phenol -> Phenylphosphate + Phosphate + AMP + 3 H+  (cytosol)
2. rxn03882, EC 6.4.1.-
   Phenylphosphate + H2O + CO2 <-> Phosphate + H+ + 4-Hydroxybenzoate  (cytosol)
Subsystem: Aminobenzoate degradation

1. D-Fructose 1-phosphate D-glyceraldehyde-3-phosphate-lyase, EC 4.1.2.13
   D-fructose-1-phosphate <-> Glycerone-phosphate + D-Glyceraldehyde  (cytosol)
Subsystem: Fructose and mannose metabolism

1. bifurcating [FeFe] hydrogenase, EC 1.12.1.4
   NAD + 2 H2 + 2 Oxidized-ferredoxins <-> NADH + 3 H+ + 2 Reduced-ferredoxins  (cytosol)
Subsystem: hydrogen production I

1. ATP:NADH 2'-phosphotransferase, EC 2.7.1.86
   ATP + NADH <-> NADPH + ADP + H+  (cytosol)
Subsystem: NAD/NADH phosphorylation and dephosphorylation

1. rxn41088_c
   Isobutyryl-CoA + 2 Malonyl-acyl-carrierprotein- + 9 NADPH + 8 H+ <-> 2 ACP + (E)-8-methyl-6-nonenoate + 5 H2O + 9 NADP + CoA  (cytosol)
2. RXN-8926
   3 H2O + H+ + Isobutyryl-CoA + 2 Malonyl-acyl-carrierprotein- <-> 4 O2 + CoA + 2 ACP + (E)-8-methyl-6-nonenoate  (cytosol)
Subsystem: capsaicin biosynthesis

1. Geranyl-Diphosphate Diphosphate-Lyase [Cyclizing, (-)-Endo-Fenchol-Forming], EC 4.2.3.10
   H2O + Geranyldiphosphate <-> Fenchyl alcohol + PPi + H+  (cytosol)
Subsystem: Monoterpenoid biosynthesis

1. rxn03050, EC 4.2.1.-, 4.2.1.83
   4-Carboxy-4-hydroxy-2-oxoadipate <-> 4-Carboxy-2-hydroxy-cis,cis-muconate + H2O  (cytosol)
Subsystem: gallate degradation II

1. ATP:nicotinamide-nucleotide adenylyltransferase, EC 2.7.7.1, 2.7.7.18
   ATP + Nicotinamide ribonucleotide <-> NAD + PPi  (cytosol)
Subsystem: Nicotinate and nicotinamide metabolism

1. rxn44063_c
   NAD + 2-Oxoadipate <-> NADH + H+ + (3E)-2-oxohex-3-enedioate  (cytosol)
Subsystem: 2-amino-3-carboxymuconate semialdehyde degradation to glutaryl-CoA

1. L-Aspartate ammonia-lyase, EC 3.5.1.38, 4.3.1.1
   L-Aspartate <-> NH3 + Fumarate  (cytosol)
Subsystem: Alanine, aspartate and glutamate metabolism

1. L-kynurenine hydrolase, EC 3.7.1.3
   H2O + Kynurenine -> L-Alanine + H+ + Anthranilate  (cytosol)
Subsystem: superpathway of aromatic compound degradation via 3-oxoadipate

1. L-Lysine:Pyruvate Aminotransferase
   Pyruvate + L-Lysine <-> L-Alanine + Allysine  (cytosol)
Subsystem: L-lysine degradation IX

1. RXN-9458.ce
   2 Fe2+ [extracellular] <-> 2 Fe2+ [cytosol]
Subsystem: iron reduction and absorption

1. rxn45899_c
   L-Threonine <-> H2O + 2-Aminobut-2-enoate  (cytosol)
Subsystem: superpathway of branched chain amino acid biosynthesis

1. 4-Methyl-2-Oxopentanoate:Nad+ Oxidoreductase (Coa-Mehtylpropanoylating), EC 1.2.1.25
   NAD + CoA + 4MOP <-> Isovaleryl-CoA + NADH + CO2  (cytosol)
Subsystem: L-leucine degradation I

1. reduced ferredoxin:dinitrogen oxidoreductase (ATP-hydrolysing), EC 1.18.6.1
   16 H2O + 16 ATP + N2 + 8 Reducedferredoxin <-> 16 ADP + 16 Phosphate + 2 NH3 + 6 H+ + 8 Oxidizedferredoxin + H2  (cytosol)
Subsystem: Nitrogen metabolism

1. Udp-N-Acetyl-D-Mannosamine:N-Acetyl-Beta-D-Glucosaminyldiphosphoundecaprenol Beta-1,4-N-Acetylmannosaminyltransferase, EC 2.4.1.187
   Undecaprenyl diphospho N-acetyl-glucosamine + UDP-N-acetyl-D-mannosamine <-> N-Acetyl-beta-D-mannosaminyl-1,4-N-acetyl-D- glucosaminyldiphosphoundecaprenol + UDP  (cytosol)
Subsystem: poly(ribitol phosphate) wall teichoic acid biosynthesis I (B. subtilis)

1. phosphomevalonate decarboxylase
   H+ + 5-phosphomevalonate -> H2O + CO2 + Isopentenyl phosphate  (cytosol)
Subsystem: mevalonate pathway II (archaea)

1. Aminomethyltransferase, EC 1.4.4.2, 1.8.1.4, 2.1.2.10
   NAD + Glycine + Tetrahydrofolate <-> NADH + CO2 + NH3 + 5-10-Methylenetetrahydrofolate  (cytosol)
Subsystem: Glyoxylate and dicarboxylate metabolism

1. L-Aspartate-4-Semialdehyde Hydro-Lyase (Adding Pyruvate And Cyclizing), EC 4.2.1.52
   Pyruvate + L-Aspartate4-semialdehyde -> Dihydrodipicolinate + 2 H2O + H+  (cytosol)
Subsystem: L-lysine biosynthesis I